Tyrosine, Tryptophan, and Phenylalanine Metabolism in an organism or community that the file does not name
Subsystem of SRR9275559.asm1 (Gibbons-Lab/2021_microbiome_course_data), a genome-scale metabolic model of an organism or community that the file does not name. It holds 22 reactions and 24 genes.
The model file names no subsystems; reactions are grouped by the subsystem or pathway that their identifiers have in BiGG, VMH, KEGG or MetaCyc, so a group may be only a fragment of its pathway.

1. 3-deoxy-D-arabino-heptulosonate 7-phosphate synthetase, EC 2.5.1.54
   D-Erythrose 4-phosphate + H2O + Phosphoenolpyruvate => 2-Dehydro-3-deoxy-D-arabino-heptonate 7-phosphate + Phosphate  (cytosol)
   Genes: k141_24_30 or k141_24_31
   Rhea 14717, 14718; KEGG R01826; MetaNetX MNXR97218

2. 3-dehydroquinate synthase, EC 4.2.3.4
   2-Dehydro-3-deoxy-D-arabino-heptonate 7-phosphate => 3-Dehydroquinate + Phosphate  (cytosol)
   Genes: k141_31_109
   Rhea 21968, 21969; KEGG R03083; MetaNetX MNXR97447

3. 3-dehydroquinate dehydratase, irreversible, EC 4.2.1.10
   3-Dehydroquinate => 3-Dehydroshikimate + H2O  (cytosol)
   Genes: k141_31_108 or k141_31_109 or k141_7_7
   Rhea 21096, 21097; KEGG R03084; MetaNetX MNXR97449

4. Shikimate dehydrogenase, EC 1.1.1.25, 1.1.1.282
   3-Dehydroshikimate + H+ + NADPH <=> NADP+ + Shikimate  (cytosol)
   Genes: k141_31_109 or k141_61_74
   Rhea 17737, 17738; KEGG R02413; MetaNetX MNXR104378

5. Shikimate kinase, EC 2.7.1.71
   ATP + Shikimate => ADP + H+ + Shikimate 5-phosphate  (cytosol)
   Genes: k141_31_109
   Rhea 13121, 13122; KEGG R02412; MetaNetX MNXR104379

6. 3-phosphoshikimate 1-carboxyvinyltransferase, EC 2.5.1.19
   Phosphoenolpyruvate + Shikimate 5-phosphate <=> 5-O-(1-Carboxyvinyl)-3-phosphoshikimate + Phosphate  (cytosol)
   Genes: k141_31_109 or k141_56_9
   Rhea 21256, 21257; KEGG R03460; MetaNetX MNXR103226

7. Chorismate synthase, EC 4.2.3.5
   5-O-(1-Carboxyvinyl)-3-phosphoshikimate => Chorismate + Phosphate  (cytosol)
   Genes: k141_31_110
   Rhea 21020, 21021; KEGG R01714; MetaNetX MNXR96709

8. Anthranilate synthase, EC 4.1.3.27
   Chorismate + L-Glutamine => Anthranilate + L-Glutamate + H+ + Pyruvate  (cytosol)
   Genes: k141_26_9 or k141_72_35 or (k141_26_9 and k141_4_6) or (k141_26_9 and k141_72_35)
   Rhea 21732, 21733; KEGG R00986; MetaNetX MNXR95843

9. Anthranilate phosphoribosyltransferase, EC 2.4.2.18
   Anthranilate + 5-Phospho-alpha-D-ribose 1-diphosphate => Diphosphate + N-(5-Phospho-D-ribosyl)anthranilate  (cytosol)
   Genes: k141_26_9 or k141_4_6 or k141_72_35
   Rhea 11768, 11769; KEGG R01073; MetaNetX MNXR95842

10. Phosphoribosylanthranilate isomerase (irreversible), EC 5.3.1.24
   N-(5-Phospho-D-ribosyl)anthranilate => 1-(2-Carboxyphenylamino)-1-deoxy-D-ribulose 5-phosphate  (cytosol)
   Genes: k141_32_30
   Rhea 21540, 21541; KEGG R03509; MetaNetX MNXR103156

11. Indole-3-glycerol-phosphate synthase, EC 4.1.1.48
   1-(2-Carboxyphenylamino)-1-deoxy-D-ribulose 5-phosphate + H+ => C'-(3-Indolyl)-glycerol 3-phosphate + CO2 + H2O  (cytosol)
   Genes: k141_27_46 or k141_72_35
   Rhea 23476, 23477; KEGG R03508; MetaNetX MNXR100814

12. Tryptophan synthase (indoleglycerol phosphate), EC 4.2.1.20
   C'-(3-Indolyl)-glycerol 3-phosphate + L-Serine => Glyceraldehyde 3-phosphate + H2O + L-Tryptophan  (cytosol)
   Genes: k141_27_46 or k141_27_47 or (k141_27_46 and k141_27_47)
   Rhea 10532, 10533; KEGG R02722; MetaNetX MNXR104343

13. Tryptophan synthase (indoleglycerol phosphate), EC 4.1.2.8, 4.2.1.20
   C'-(3-Indolyl)-glycerol 3-phosphate => Glyceraldehyde 3-phosphate + Indole  (cytosol)
   Genes: k141_27_46 or k141_27_47 or (k141_27_46 and k141_27_47)
   Rhea 14081, 14082; KEGG R02340; MetaNetX MNXR99889

14. Tryptophan synthase (indole), EC 4.2.1.122, 4.2.1.20
   Indole + L-Serine => H2O + L-Tryptophan  (cytosol)
   Genes: k141_27_46 or (k141_27_46 and k141_27_47)
   Rhea 26434, 26435; KEGG R00674; MetaNetX MNXR104946

15. Phenylalanine transaminase, EC 2.6.1.1, 2.6.1.5, 2.6.1.57, 2.6.1.9
   2-Oxoglutarate + L-Phenylalanine <=> L-Glutamate + Phenylpyruvate  (cytosol)
   Genes: k141_14_16 or k141_23_6 or k141_27_5 or k141_43_54 or k141_61_66 or k141_7_44
   Rhea 25152, 25153; KEGG R00694; MetaNetX MNXR126234

16. Tyrosine transaminase, EC 2.6.1.1, 2.6.1.5, 2.6.1.57, 2.6.1.9
   2-Oxoglutarate + L-Tyrosine <=> 3-(4-Hydroxyphenyl)pyruvate + L-Glutamate  (cytosol)
   Genes: k141_23_6 or k141_27_5 or k141_43_54 or k141_61_66 or k141_7_44
   Rhea 15093, 15094; KEGG R00734; MetaNetX MNXR105000

17. Tyrosine transaminase  irreversible, EC 2.6.1.1, 2.6.1.5, 2.6.1.57, 2.6.1.9
   3-(4-Hydroxyphenyl)pyruvate + L-Glutamate => 2-Oxoglutarate + L-Tyrosine  (cytosol)
   Genes: k141_14_16 or k141_7_44
   Rhea 15093, 15094; KEGG R00734; MetaNetX MNXR105000

18. Chorismate mutase, EC 5.4.99.5
   Chorismate => Prephenate  (cytosol)
   Genes: k141_47_59
   Rhea 13897, 13898; KEGG R01715; MetaNetX MNXR96708

19. Prephenate dehydrogenase, EC 1.3.1.12
   NAD+ + Prephenate => 3-(4-Hydroxyphenyl)pyruvate + CO2 + NADH  (cytosol)
   Genes: k141_47_59 or k141_4_45
   Rhea 13869, 13870; KEGG R01728; MetaNetX MNXR103121

20. Prephenate dehydratase, EC 4.2.1.51, 4.2.1.91
   H+ + Prephenate => CO2 + H2O + Phenylpyruvate  (cytosol)
   Genes: k141_4_46
   Rhea 21648, 21649; KEGG R01373; MetaNetX MNXR126086

21. Indole 3 pyruvate decarboxylase, EC 4.1.1.43, 4.1.1.74
   H+ + Indolepyruvate <=> CO2 + Indole 3 acetaldehyde  (cytosol)
   Rhea 18017, 18018; KEGG R01974; MetaNetX MNXR100837

22. Aldehyde dehydrogenase  indole 3 acetaldehyde  NADP, EC 1.2.1.5
   H2O + Indole 3 acetaldehyde + NADP+ => 2 H+ + Indole 3 acetate + NADPH  (cytosol)
   Genes: k141_12_41
   MetaNetX MNXR95746

Genes: k141_12_41, k141_26_9, k141_4_6, k141_72_35, k141_47_59, k141_31_110, k141_24_30, k141_24_31, k141_31_109, k141_31_108, k141_7_7, k141_27_46, k141_14_16, k141_23_6, k141_27_5, k141_43_54, k141_61_66, k141_7_44, k141_4_45, k141_4_46, k141_32_30, k141_56_9, k141_61_74, k141_27_47